A KEGG organism pathway
Organism: Arthrobacter sp. TES (Prokaryotes > Bacteria > Actinomycetota > Arthrobacter)
The steps and any description are KEGG's general ones. This genome's genes are matched to them by orthology.
Only part of this genome's gene assignments is listed here.

Reactions:
CDP-diacylglycerol => Phosphatidylglycerophosphate. CDP-diacylglycerol + sn-Glycerol 3-phosphate <=> CMP + Phosphatidylglycerophosphate (R01801, EC 2.7.8.5). Catalysed by CDP-diacylglycerol---glycerol-3-phosphate 3-phosphatidyltransferase: pgsA (IG195_00940).
Phosphatidylglycerol => Cardiolipin. 2 Phosphatidylglycerol <=> Cardiolipin + Glycerol (R07390, EC 2.7.8.-). Catalysed by cardiolipin synthase A/B: cls (IG195_10430).

This pathway is Glycerophospholipid metabolism - Arthrobacter sp. TES.
KEGG pathway artt00564
Class: Metabolism > Lipid metabolism
